A KEGG organism pathway
Organism: Bordetella parapertussis Bpp5 (Prokaryotes > Bacteria > Betaproteobacteria > Bordetella)
Genes are placed on KEGG's reference pathway by orthology. The organism may not use every step.
Only part of this genome's gene assignments is listed here.

Reactions
- di-trans,poly-cis-Undecaprenyl diphosphate => di-trans,poly-cis-Undecaprenyl phosphate. di-trans,poly-cis-Undecaprenyl diphosphate + H2O <=> di-trans,poly-cis-Undecaprenyl phosphate + Orthophosphate (R05627, EC 3.6.1.27). Catalysed by undecaprenyl-diphosphatase: bacA (BN117_1434).
- D-Alanine + (DAG)1 (Glc)2 (GlcNAc)1 (Gro)2 (*)1 (P)2 => (Ala)1 (DAG)1 (Glc)2 (GlcNAc)1 (Gro)2 (*)1 (P)2. ATP + D-Alanine + G13185 <=> AMP + Diphosphate + G13186 (R12812, EC 6.1.1.13). Catalysed by D-alanine--poly(phosphoribitol) ligase subunit 1: dltA (BN117_3981); membrane protein involved in D-alanine export: dltB (BN117_3982); D-alanine transfer protein: dltD (BN117_3984); D-alanine--poly(phosphoribitol) ligase subunit 2: BN117_3985.
- D-Alanine + (DAG)1 (Gal)2 (Glc)1 (Gro)2 (*)1 (P)2 => (Ala)1 (DAG)1 (Gal)2 (Glc)1 (Gro)2 (*)1 (P)2. ATP + D-Alanine + G13192 <=> AMP + Diphosphate + G13193 (R12904, EC 6.1.1.13). Catalysed by D-alanine--poly(phosphoribitol) ligase subunit 1: dltA; membrane protein involved in D-alanine export: dltB; D-alanine transfer protein: dltD; D-alanine--poly(phosphoribitol) ligase subunit 2: BN117_3985.
- D-Alanine + alpha-Glycosylated WTA => (Ala)1 (Glc)1 (GlcNAc)1 (Gro)2 (ManNAc)1 (*)1 (P)2 (PP-Und)1. ATP + D-Alanine + alpha-Glycosylated WTA <=> AMP + Diphosphate + G13180 (R12863, EC 6.1.1.13). Catalysed by D-alanine--poly(phosphoribitol) ligase subunit 1: dltA; membrane protein involved in D-alanine export: dltB; D-alanine transfer protein: dltD; D-alanine--poly(phosphoribitol) ligase subunit 2: BN117_3985.
- D-Alanine + beta-Glycosylated WTA => (Ala)1 (Glc)1 (GlcNAc)1 (Gro)1 (ManNAc)1 (Rib-ol)2 (*)1 (P)3 (PP-Und)1. ATP + D-Alanine + beta-Glycosylated WTA <=> AMP + Diphosphate + G13171 (R12867, EC 6.1.1.13). Catalysed by D-alanine--poly(phosphoribitol) ligase subunit 1: dltA; membrane protein involved in D-alanine export: dltB; D-alanine transfer protein: dltD; D-alanine--poly(phosphoribitol) ligase subunit 2: BN117_3985.
- D-Alanine + alpha-O-GlcNAcylated WTA => (Ala)1 (GlcNAc)2 (Gro)2 (ManNAc)1 (Rib-ol)1 (*)1 (P)3 (PP-Und)1. ATP + D-Alanine + alpha-O-GlcNAcylated WTA <=> AMP + Diphosphate + G13175 (R12871, EC 6.1.1.13). Catalysed by D-alanine--poly(phosphoribitol) ligase subunit 1: dltA; membrane protein involved in D-alanine export: dltB; D-alanine transfer protein: dltD; D-alanine--poly(phosphoribitol) ligase subunit 2: BN117_3985.
- D-Alanine + beta-O-GlcNAcylated WTA => (Ala)1 (GlcNAc)2 (Gro)2 (ManNAc)1 (Rib-ol)1 (*)1 (P)3 (PP-Und)1. ATP + D-Alanine + beta-O-GlcNAcylated WTA <=> AMP + Diphosphate + G13177 (R12873, EC 6.1.1.13). Catalysed by D-alanine--poly(phosphoribitol) ligase subunit 1: dltA; membrane protein involved in D-alanine export: dltB; D-alanine transfer protein: dltD; D-alanine--poly(phosphoribitol) ligase subunit 2: BN117_3985.
- D-Alanine + (GlcNAc)2 (Gro)2 (ManNAc)1 (Rib-ol)1 (*)1 (P)3 (PP-Und)1 => (Ala)1 (GlcNAc)2 (Gro)2 (ManNAc)1 (Rib-ol)1 (*)1 (P)3 (PP-Und)1. ATP + D-Alanine + G13178 <=> AMP + Diphosphate + G13179 (R12875, EC 6.1.1.13). Catalysed by D-alanine--poly(phosphoribitol) ligase subunit 1: dltA; membrane protein involved in D-alanine export: dltB; D-alanine transfer protein: dltD; D-alanine--poly(phosphoribitol) ligase subunit 2: BN117_3985.
- UDP-N-acetyl-alpha-D-glucosamine => UDP-2-acetamido-4-dehydro-2,6-dideoxyglucose. UDP-N-acetyl-alpha-D-glucosamine <=> UDP-2-acetamido-4-dehydro-2,6-dideoxyglucose + H2O (R10266, EC 4.2.1.135). Catalysed by UDP-N-acetylglucosamine 4,6-dehydratase: wlbL (BN117_0143).

This pathway is Teichoic acid biosynthesis - Bordetella parapertussis Bpp5.
KEGG pathway bpar00552
Class: Metabolism > Glycan biosynthesis and metabolism
